One subsystem of AGORA2 Streptococcus constellatus subsp constellatus SK53, a genome-scale metabolic model of Streptococcus constellatus subsp constellatus SK53, version 2.01: 23 reactions and 16 genes.

1. Carbamoyl-Phosphate Synthase (Glutamine-Hydrolysing), EC 6.3.5.5
   2 ATP + L-glutamine + Water + Bicarbonate → 2 ADP + Carbamoyl phosphate + L-glutamate + 2 proton + hydrogenphosphate  (cytosol)
   Genes: 1095730.3.96_1.peg or 1095730.3.97_4.peg

2. aspartate carbamoyltransferase, EC 2.1.3.2
   L-aspartate + Carbamoyl phosphate → N-Carbamoyl-L-aspartate + proton + hydrogenphosphate  (cytosol)
   Genes: 1095730.3.98_5.peg

3. Dihydroorotase, EC 3.5.2.3
   (S)-dihydroorotate + Water ⇌ N-Carbamoyl-L-aspartate + proton  (cytosol)
   Genes: 1095730.3.311_6.peg

4. CTP Synthase (Glutamine), EC 6.3.4.2
   ATP + L-glutamine + Water + UTP → ADP + CTP + L-glutamate + 2 proton + hydrogenphosphate  (cytosol)
   Genes: 1095730.3.1240_19.peg

5. Fumarate dependent DHORD, EC 1.3.98.1
   (S)-dihydroorotate + Fumarate → Orotate + Succinate  (cytosol)
   Genes: 1095730.3.1698_9.peg or 1095730.3.350_9.peg

6. Orotidine-5-phosphate pyrophosphate phosphoribosyltransferase, EC 2.4.2.10
   Orotate + 5-Phospho-alpha-D-ribose 1-diphosphate → Orotidine 5-phosphate + Diphosphate  (cytosol)
   Genes: 1095730.3.347_13.peg

7. Orotidine-5-Phosphate Decarboxylase, EC 4.1.1.23
   proton + Orotidine 5-phosphate → Carbon dioxide + UMP  (cytosol)
   Genes: 1095730.3.349_14.peg

8. thymidine kinase GTPThymidine, EC 2.7.1.21
   GTP + Thymidine → dTMP + GDP + proton  (cytosol)

9. Uridine Kinase (ATP:Uridine), EC 2.7.1.213, 2.7.1.48
   ATP + Uridine → ADP + proton + UMP  (cytosol)
   Genes: g.24158.CDS.1401

10. cytidine kinase (dCTP:Cytidine), EC 2.7.1.48
   Cytidine + dCTP → CMP + dCDP + proton  (cytosol)
   Genes: g.24158.CDS.1401

11. cytidine kinase (dUTP:Cytidine), EC 2.7.1.48
   Cytidine + dUTP → CMP + dUDP + proton  (cytosol)
   Genes: g.24158.CDS.1401

12. cytidine kinase (dATP:Cytidine), EC 2.7.1.48
   Cytidine + dATP → CMP + dADP + proton  (cytosol)
   Genes: g.24158.CDS.1401

13. cytidine kinase (dGTP:Cytidine), EC 2.7.1.48
   Cytidine + dGTP → CMP + dGDP + proton  (cytosol)
   Genes: g.24158.CDS.1401

14. cytidine kinase (dTTP:Cytidine), EC 2.7.1.48
   Cytidine + dTTP → CMP + dTDP + proton  (cytosol)
   Genes: g.24158.CDS.1401

15. uridine kinase (GTP:Uridine), EC 2.7.1.48
   GTP + Uridine → GDP + proton + UMP  (cytosol)
   Genes: g.24158.CDS.1401

16. uridine kinase (ITP:Uridine), EC 2.7.1.48
   ITP(3-) + Uridine → proton + IDP(3-) + UMP  (cytosol)
   Genes: g.24158.CDS.1401

17. uridine kinase (UTP:Uridine), EC 2.7.1.48
   Uridine + UTP → proton + UDP + UMP  (cytosol)
   Genes: g.24158.CDS.1401

18. uridine kinase (dCTP:Uridine), EC 2.7.1.48
   dCTP + Uridine → dCDP + proton + UMP  (cytosol)
   Genes: g.24158.CDS.1401

19. uridine kinase (dUTP:Uridine), EC 2.7.1.48
   dUTP + Uridine → dUDP + proton + UMP  (cytosol)
   Genes: g.24158.CDS.1401

20. uridine kinase (dATP:Uridine), EC 2.7.1.48
   dATP + Uridine → dADP + proton + UMP  (cytosol)
   Genes: g.24158.CDS.1401

21. uridine kinase (dGTP:Uridine), EC 2.7.1.48
   dGTP + Uridine → dGDP + proton + UMP  (cytosol)
   Genes: g.24158.CDS.1401

22. uridine kinase (dTTP:Uridine), EC 2.7.1.48
   dTTP + Uridine → dTDP + proton + UMP  (cytosol)
   Genes: g.24158.CDS.1401

23. yUMP synthetase, EC 4.2.1.70
   alpha-D-Ribose 5-phosphate + uracil ⇌ Water + Pseudouridine 5-phosphate  (cytosol)
   Genes: (g.24158.CDS.1069 and g.24158.CDS.1150) or (unknown gene and (g.24158.CDS.1798 or g.24158.CDS.49) and g.24158.CDS.450 and unknown genes and g.24158.CDS.577)

Genes: 1095730.3.98_5.peg, 1095730.3.96_1.peg, 1095730.3.97_4.peg, 1095730.3.1240_19.peg, 1095730.3.1698_9.peg, 1095730.3.350_9.peg, 1095730.3.311_6.peg, 1095730.3.349_14.peg, 1095730.3.347_13.peg, g.24158.CDS.1401, g.24158.CDS.1069, g.24158.CDS.1150, g.24158.CDS.1798, g.24158.CDS.49, g.24158.CDS.450, g.24158.CDS.577

Subsystem: Pyrimidine synthesis